Gut microbiome atlas model msp_0089: Lysine biosynthesis
Organism: Alistipes finegoldii (metagenomic species pangenome msp_0089)
17 reactions.
The model file names no subsystems; reactions are grouped by the subsystem or pathway that their identifiers have in BiGG, VMH, KEGG or MetaCyc, so a group may be only a fragment of its pathway.

- 2-Oxoglutarate + L-2-Aminoadipate ⇌ L-Glutamate + 2-Oxoadipate in the cytosol. L-2-Aminoadipate:2-oxoglutarate aminotransferase (EC 2.6.1.39), no gene assigned.
- 2-Oxoglutarate + N-acetyl-LL-2,6-diaminopimelate ⇌ L-Glutamate + L-2-Acetamido-6-oxopimelate in the cytosol. Acetyl-L,L-diaminopimelate aminotransferase (EC 2.6.1.-), no gene assigned.
- 2-Oxoglutarate + N-Succinyl-L-2,6-diaminopimelate ⇌ L-Glutamate + N-Succinyl-L-2-amino-6-oxopimelate in the cytosol. N-Succinyl-L-2,6-diaminoheptanedioate:2-ocoglytarate (EC 2.6.1.17), no gene assigned.
- CoA + N-Succinyl-L-2-amino-6-oxopimelate → H2O + Succinyl-CoA + tetrahydrodipicolinate in the cytosol. Succinyl-CoA:2,3,4,5-tetrahydropyridine-2,6-dicarboxylate (EC 2.3.1.117), no gene assigned.
- NAD + tetrahydrodipicolinate ⇌ NADH + H+ + Dihydrodipicolinate in the cytosol. 2,3,4,5-Tetrahydrodipicolinate:NAD+ oxidoreductase (EC 1.3.1.26), no gene assigned.
- NADP + tetrahydrodipicolinate ⇌ NADPH + H+ + Dihydrodipicolinate in the cytosol. 2,3,4,5-Tetrahydrodipicolinate:NADP+ oxidoreductase (EC 1.3.1.26), no gene assigned.
- H2O + Acetyl-CoA + tetrahydrodipicolinate ⇌ CoA + L-2-Acetamido-6-oxopimelate in the cytosol. Acetyl-CoA:L-2,3,4,5-tetrahydrodipicolinate N2-acetyltransferase (EC 2.3.1.89), no gene assigned.
- H2O + N-acetyl-LL-2,6-diaminopimelate → Acetate + LL-2,6-Diaminopimelate in the cytosol. N6-Acetyl-LL-2,6-diaminoheptanedioate amidohydrolase (EC 3.5.1.47), no gene assigned.
- H2O + N-Succinyl-L-2,6-diaminopimelate ⇌ Succinate + LL-2,6-Diaminopimelate in the cytosol. N-Succinyl-LL-2,6-diaminoheptanedioate amidohydrolase (EC 3.5.1.18), no gene assigned.
- LL-2,6-Diaminopimelate ⇌ meso-2,6-Diaminopimelate in the cytosol. LL-2,6-Diaminoheptanedioate 2-epimerase (EC 5.1.1.7), no gene assigned.
- H+ + meso-2,6-Diaminopimelate → CO2 + L-Lysine in the cytosol. meso-2,6-Diaminoheptanedioate carboxy-lyase (EC 4.1.1.20), no gene assigned.
- NADH + 2-Oxoglutarate + L-Lysine + H+ → H2O + NAD + Saccharopine in the cytosol. N6-(L-1,3-Dicarboxypropyl)-L-lysine:NAD+ oxidoreductase (EC 1.5.1.7), no gene assigned.
- ATP + meso-2,6-Diaminopimelate + UDP-N-acetylmuramoyl-L-alanyl-D-glutamate → ADP + Phosphate + H+ + UDP-N-acetylmuramoyl-L-alanyl-D-gamma-glutamyl-meso-2-6-diaminopimelate in the cytosol. UDP-N-acetylmuramoyl-L-alanyl-D-glutamate:meso-2,6- (EC 6.3.2.13), no gene assigned.
- ATP + Ala-Ala + UDP-N-acetylmuramoyl-L-alanyl-D-gamma-glutamyl-meso-2-6-diaminopimelate → ADP + Phosphate + H+ + UDP-N-acetylmuramoyl-L-alanyl-D-glutamyl-6-carboxy-L-lysyl-D-alanyl- D-alanine in the cytosol. UDP-N-acetylmuramoyl-L-alanyl-D-glutamyl-meso-2,6- (EC 6.3.2.10, 6.3.2.15), no gene assigned.
- 2-Oxoglutarate + LL-2,6-Diaminopimelate → H2O + L-Glutamate + H+ + tetrahydrodipicolinate in the cytosol. LL-2,6-diaminoheptanedioate:2-oxoglutarate aminotransferase (EC 2.6.1.83), no gene assigned.
- Homocitrate ⇌ H2O + cis-Homoaconitate in the cytosol. 2-Hydroxybutane-1,2,4-tricarboxylate hydro-lyase (EC 4.2.1.36, 4.2.1.79), no gene assigned.
- Homoisocitrate ⇌ H2O + cis-Homoaconitate in the cytosol. Homoisocitrate hydro-lyase (EC 4.2.1.36), no gene assigned.